EMBL GEMs Facklamia languida CCUG 37842, a genome-scale metabolic model of Facklamia languida CCUG 37842: subsystems with one or two reactions
The model file names no subsystems; reactions are grouped by the subsystem or pathway that their identifiers have in BiGG, VMH, KEGG or MetaCyc, so a group may be only a fragment of its pathway.

- Coenzyme A + 3-Oxoadipyl-CoA -> Acetyl-CoA + Succinyl-CoA in the cytosol. 3-oxoadipyl-CoA thiolase (EC 2.3.1.174), encoded by WP_006308702.1.
Subsystem: Benzoate degradation

- N-Acetyl-D-glucosamine 6-phosphate <-> N-Acetyl-D-glucosamine 1-phosphate in the cytosol. Phosphoacetylglucosamine mutase (EC 5.4.2.3), no gene assigned.
Subsystem: Aminosugars metabolism

- Crotonoyl-CoA + H+ + Nicotinamide adenine dinucleotide - reduced -> Butanoyl-CoA + Nicotinamide adenine dinucleotide in the cytosol. Acyl-CoA dehydrogenase (butanoyl-CoA) (EC 1.3.99.2), encoded by WP_006309162.1.
- H+ + Trans-Hex-2-enoyl-CoA + Nicotinamide adenine dinucleotide - reduced -> Hexanoyl-CoA (n-C6:0CoA) + Nicotinamide adenine dinucleotide in the cytosol. Acyl-CoA dehydrogenase (hexanoyl-CoA) (EC 1.3.1.44), encoded by WP_006309162.1.
Subsystem: Fatty Acid Degradation

- FMN + H2O -> Phosphate + Riboflavin in the cytosol. ACP1 FMN (EC 3.1.3.2), encoded by WP_006309387.1.
Subsystem: Riboflavin metabolism

- AMP + Inorganic triphosphate <-> ADP + Diphosphate in the cytosol. Adenylate kinase (Inorganic triphosphate) (EC 2.7.4.3), encoded by WP_006308986.1.
- H+ + H2O + 5-Methylcytosine <-> Ammonium + Thymine in the cytosol. 5-Methylcytosine aminohydrolase (EC 3.5.4.1), encoded by WP_040448033.1.
Subsystem: Nucleotide Metabolism

- DAMP + DATP <-> 2 DADP in the cytosol. Adenylate kinase (d form), encoded by WP_006308986.1.
Subsystem: Nucleotides

- L-Alanine + H2O + Nicotinamide adenine dinucleotide -> H+ + Nicotinamide adenine dinucleotide - reduced + Ammonium + Pyruvate in the cytosol. L-alanine dehydrogenase (EC 1.4.1.1), encoded by WP_006309434.1.
- N2-Acetyl-L-ornithine + L-Glutamate <-> N-Acetyl-L-glutamate + Ornithine in the cytosol. Ornithine transacetylase (EC 2.3.1.35), no gene assigned.
Subsystem: Amino Acid Metabolism

- Beta-Alanine + Pyruvate <-> L-Alanine + Malonate semialdehyde in the cytosol. B alanine pyruvate aminotransferase (EC 2.6.1.18), no gene assigned.
Subsystem: beta-Alanine metabolism

- ATP + Coenzyme A + 4 H+ + Benzoate -> AMP + Diphosphate + Benzoyl-CoA in the cytosol. Benzoate CoA ligase (EC 6.2.1.25), no gene assigned.
- Coenzyme A + 4 H+ + O-Succinylbenzoyl-CoA <-> Succinyl-CoA + Benzoyl-CoA in the cytosol. Benzoylsuccinyl-CoA thiolase, no gene assigned.
Subsystem: Aromatic Compound degradation

- ATP + CO2 + Ammonium <-> ADP + Carbamoyl phosphate + 2 H+ in the cytosol. Carbamate kinase (EC 2.7.2.2), encoded by WP_006309471.1.
Subsystem: Nitrogen metabolism

- H2O + 0.02 CDPdiacylglycerol (Saureus) -> CMP + 2 H+ + 0.02 Phosphatidate (Saureus) in the cytosol. CDP-Diacylglycerol pyrophostatase (Saureus), no gene assigned.
- CTP + H+ + 0.02 Phosphatidate (Saureus) <-> Diphosphate + 0.02 CDPdiacylglycerol (Saureus) in the cytosol. CDP-Diacylglycerol synthetase (Saureus), encoded by WP_006309580.1.
Subsystem: Lipid & Cell Wall Metabolism

- H+ [extracellular space] + Chorismate [extracellular space] <-> Chorismate [cytosol] + H+ [cytosol]. Chorismate transport inout via proton symport, no gene assigned.
Subsystem: Secondary transporters

- Hydrogen sulfide + L-Serine -> L-Cysteine + H2O in the cytosol. L-cysteine (EC 4.2.1.22), encoded by WP_006309514.1.
- Glycine + H+ + Lipoylprotein -> CO2 + S Aminomethyldihydrolipoylprotein in the cytosol. Glycine-cleavage complex (EC 1.4.4.2), encoded by WP_006308432.1 and WP_006308433.1.
Subsystem: Glycine, serine and threonine metabolism

- D-Alanine + H2O + O2 -> Hydrogen peroxide + Ammonium + Pyruvate in the cytosol. D amino acid oxidase (EC 1.4.3.3), encoded by WP_006308610.1.
Subsystem: Other Amino Acid Metabolism

- 2,3-Dihydrodipicolinate + H+ + Nicotinamide adenine dinucleotide - reduced <-> Nicotinamide adenine dinucleotide + 2,3,4,5-Tetrahydrodipicolinate in the cytosol. Dihydrodipicolinate reductase (NADH) reversible (EC 1.3.1.26), no gene assigned.
Subsystem: Lysine biosynthesis

- Dihydroneopterin -> Glycolaldehyde + 2 Amino 4 hydroxy 6 hydroxymethyl 7 8 dihydropteridine in the cytosol. Dihydroneopterin aldolase, encoded by WP_006307940.1 or WP_040447677.1.
- Chorismate + Ammonium -> 4-amino-4-deoxychorismate + H2O in the cytosol. PABB (EC 2.6.1.85), no gene assigned.
Subsystem: Folate biosynthesis

- Coenzyme A + 2 H2O + 1,2-Dihydroxy-1,2-dihydrophenylacetyl-CoA -> (3S)-3-Hydroxyadipyl-CoA + Acetyl-CoA + H+ + H2 in the cytosol. 1,2-Dihydroxy-1,2-dihydrophenylacetyl-CoA Hydratase/Isomerase/Ketothiolase complex, no gene assigned.
Subsystem: Phenylacetyl-CoA pathway

- Farnesyl diphosphate + 7 Isopentenyl diphosphate -> 7 Diphosphate + All trans Decaprenyl diphosphate in the cytosol. Decaprenyl synthase (EC 2.5.1.91), no gene assigned.
- Isopentenyl diphosphate + All trans Decaprenyl diphosphate -> Diphosphate + Undecaprenyl diphosphate in the cytosol. Undecaprenyl-diphosphate synthase, encoded by WP_006309579.1.
Subsystem: Polyprenyl Metabolism

- O2 + Butanesulfonate + Flavin mononucleotide reduced -> Butanal + FMN + H+ + H2O + Sulfite in the cytosol. FMN dependent monooxygenase  butanesulfonate, no gene assigned.
Subsystem: Phosphate and sulfur

- FMN + H+ + Nicotinamide adenine dinucleotide phosphate - reduced -> Nicotinamide adenine dinucleotide phosphate + Flavin mononucleotide reduced in the cytosol. FMN reductase  NADPH dependent, encoded by WP_006309285.1.
Subsystem: Membrane bioenergetics

- 5,6,7,8-Tetrahydrofolate + S Aminomethyldihydrolipoylprotein -> 5,10-Methylenetetrahydrofolate + Ammonium + Dihydrolipolprotein in the cytosol. Glycine cleavage complex (EC 2.1.2.10), encoded by WP_006308435.1 or (WP_006308434.1 and WP_006308435.1).
Subsystem: One carbon pool by folate

- ATP + (R)-Glycerate -> 3-Phospho-D-glycerate + ADP + H+ in the cytosol. Glycerate kinase (EC 2.7.1.31), no gene assigned.
Subsystem: Glyoxylate Metabolism

- (R)-S-Lactoylglutathione <-> Reduced glutathione + Methylglyoxal in the cytosol. Glyoxalase I; Ni-dependent (EC 4.4.1.5), encoded by WP_006308108.1.
Subsystem: Calvin cycle/Pentose phosphate pathway

- Guanosine + H2O -> Guanine + D-Ribose in the cytosol. Gnnuc (EC 3.2.2.8), encoded by WP_006308684.1.
Subsystem: Purine metabolism

- Myo-Inositol + Nicotinamide adenine dinucleotide -> H+ + Nicotinamide adenine dinucleotide - reduced + 2-Inosose in the cytosol. Inositol 2-dehydrogenase (EC 1.1.1.18), no gene assigned.
- ATP + Phosphate + Pyruvate -> AMP + H+ + Phosphoenolpyruvate + Diphosphate in the cytosol. Pyruvate,phosphate dikinase. (EC 2.7.9.1), encoded by WP_006308954.1.
Subsystem: Central Metabolism

- H2O + Maltose -> 2 D-Glucose in the cytosol. Alpha glucosidase (EC 3.2.1.20), encoded by WP_006308294.1.
Subsystem: Starch and sucrose metabolism

- Coenzyme A + Malonate semialdehyde + Nicotinamide adenine dinucleotide -> Acetyl-CoA + CO2 + Nicotinamide adenine dinucleotide - reduced in the cytosol. Methylmalonate-semialdehyde dehydrogenase (malonic semialdehyde) (EC 1.2.1.27), no gene assigned.
Subsystem: Inositol Metabolism

- Flavin adenine dinucleotide reduced + H+ + 5,10-Methylenetetrahydrofolate -> 5-Methyltetrahydrofolate + Flavin adenine dinucleotide oxidized in the cytosol. 5,10-methylenetetrahydrofolate reductase (FADH2) (EC 1.7.99.5), no gene assigned.
- D-4'-Phosphopantothenate + CTP + L-Cysteine -> N-((R)-4-Phosphopantothenoyl)-L-cysteine + CDP + H+ + Phosphate in the cytosol. Phosphopantothenate-cysteine ligase (EC 6.3.2.5), encoded by WP_006308552.1.
Subsystem: Vitamins and Cofactor Biosynthesis

- H+ + Nicotinate + 5-Phospho-alpha-D-ribose 1-diphosphate -> Nicotinate D-ribonucleotide + Diphosphate in the cytosol. NAPRTase (EC 2.4.2.11), encoded by WP_006308572.1.
Subsystem: Nicotinate and nicotinamide metabolism

- ATP + H2O -> ADP + H+ + Phosphate in the cytosol. Nucleoside-triphosphatase (ATP) (EC 3.6.4.9), encoded by WP_006307924.1 or WP_006308936.1 or WP_006309551.1 or WP_006309594.1.
- ATP + H2O -> ADP + H+ + Phosphate in the cytosol. ATP maintenance requirement (EC 3.6.1.15, 3.6.1.3, 3.6.1.5), spontaneous (no gene).
Subsystem: Biomass and maintenance functions

- Nitrate + Reduced thioredoxin -> H2O + Nitrite + Oxidized thioredoxin in the cytosol. NTRARz, no gene assigned.
Subsystem: Nitrite metabolism

- Carbamoyl phosphate + Ornithine <-> L-Citrulline + H+ + Phosphate in the cytosol. Ornithine carbamoyltransferase (EC 2.1.3.3), encoded by WP_006309470.1.
- H2O + Nicotinamide adenine dinucleotide phosphate + Succinic semialdehyde -> 2 H+ + Nicotinamide adenine dinucleotide phosphate - reduced + Succinate in the cytosol. Succinate-semialdehyde dehydrogenase (NADP) (EC 1.2.1.79), encoded by WP_006307988.1.
Subsystem: Arginine and proline metabolism

- ATP + Bicarbonate + Pyruvate -> ADP + H+ + Oxaloacetate + Phosphate in the cytosol. Pyruvate carboxylase (EC 6.4.1.1), encoded by WP_006309710.1.
- Nicotinamide adenine dinucleotide + Dihydrolipoamide -> H+ + Nicotinamide adenine dinucleotide - reduced + Lipoamide in the cytosol. Pyruvate dehydrogenase (dihydrolipoamide dehydrogenase) reversible (EC 1.8.1.4), encoded by WP_006308290.1.
Subsystem: TCA cycle

- H+ + Pyruvate + Lipoamide -> CO2 + S-Acetyldihydrolipoamide in the cytosol. Pyruvate dehydrogenase (lipoamide) (EC 1.2.4.1), no gene assigned.
- Coenzyme A + S-Acetyldihydrolipoamide <-> Acetyl-CoA + Dihydrolipoamide in the cytosol. Pyruvate dehydrogenase (dihydrolipoamide) reversible (EC 2.3.1.12), no gene assigned.
Subsystem: Gluconeogenesis

- H2 + O2 + Phenylacetyl-CoA -> 1,2-Dihydroxy-1,2-dihydrophenylacetyl-CoA in the cytosol. Phenylacetyl-CoA oxygenase/reductase, no gene assigned.
Subsystem: Phenylalanine metabolism

- ATP + Diphosphate -> ADP + Inorganic triphosphate in the cytosol. Polyphosphate kinase, encoded by WP_006309002.1 or WP_006309018.1.
- ATP + Phosphate -> ADP + Diphosphate in the cytosol. Polyphosphate kinase, encoded by WP_006309002.1.
Subsystem: Respiration

- 399 H2O + Pullulan (n=1200 repeat units, alpha-1,4 and alph-1,6 bounds) -> 400 Maltotriose in the extracellular space. Pullulane hydrolysis by alpha-1,6 pullulanase and ?, encoded by WP_006308203.1.
Subsystem: Starch metabolism

- H2O + Raffinose -> D-Fructose + Melibiose in the cytosol. Raffinose hydrolyzing enzyme (EC 3.2.1.26), encoded by WP_006309482.1.
Subsystem: Raffinose Metabolism

- H2O + Raffinose -> D-Fructose + Melibiose in the periplasm. Raffinose hydrolase (EC 3.2.1.26), encoded by WP_006309482.1.
Subsystem: Alternate Carbon source

- H+ [extracellular space] + Ribitol [extracellular space] -> H+ [cytosol] + Ribitol [cytosol]. Ribitol transport in via proton symporter, no gene assigned.
- Nicotinamide adenine dinucleotide + Ribitol <-> H+ + Nicotinamide adenine dinucleotide - reduced + D-Ribulose in the cytosol. Ribitol dehydrogenase (EC 1.1.1.56), no gene assigned.
Subsystem: Pentose and glucuronate interconversions

- D-Fructose 6-phosphate + UDPglucose -> H+ + Sucrose 6-phosphate + UDP in the cytosol. Sucrose phosphate synthase (EC 2.4.1.14), no gene assigned.
Subsystem: Glycogen and sucrose metabolism

- Succinate [cytosol] + Fumarate [extracellular space] <-> Fumarate [cytosol] + Succinate [extracellular space]. Succinate:fumarate antiporter, no gene assigned.
Subsystem: FUM transport

- ATP [cytosol] + H2O [cytosol] + Sucrose [extracellular space] -> ADP [cytosol] + H+ [cytosol] + Phosphate [cytosol] + Sucrose [cytosol]. Sucrose transport in via ABC transport, no gene assigned.
Subsystem: SUC transport

- 2 Reduced glutathione + Thiosulfate <-> Oxidized glutathione + Hydrogen sulfide + Sulfite in the cytosol. Thiosulfate Reductase (EC 2.8.1.3), no gene assigned.
- 8 H+ + Sulfite + 3 Ferredoxin (reduced form 4:2) -> 3 H2O + Hydrogen sulfide + 3 Ferredoxin (oxidized form 4:2) in the cytosol. Sulfite reductase (ferredoxin dependent), no gene assigned.
Subsystem: Sulfur metabolism

- Hydrogen peroxide + Reduced thioredoxin -> 2 H2O + Oxidized thioredoxin in the cytosol. Hydrogen peroxide reductase (thioredoxin) (EC 1.11.1.16), encoded by WP_006308145.1 and WP_006309276.1.
Subsystem: Cofactor and Prosthetic Group Metabolism

- L-Allo-threonine -> Acetaldehyde + Glycine in the cytosol. L-allo-Threonine Aldolase (EC 4.1.2.5), encoded by WP_006308053.1.
- L-Threonine -> Acetaldehyde + Glycine in the cytosol. Threonine aldolase (EC 4.1.2.5), encoded by WP_006308053.1.
Subsystem: Glycine, serine, alanine, and threonine metabolism

- DUMP + Reduced FMN + 5,10-Methylenetetrahydrofolate -> DTMP + FMN + 5,6,7,8-Tetrahydrofolate in the cytosol. TMDSf (EC 2.1.1.45), no gene assigned.
Subsystem: Nucleotide interconversion

- 2-Oxoglutarate + L-Tryptophan <-> L-Glutamate + Indolepyruvate in the cytosol. Tryptophan transaminase (EC 2.6.1.27), encoded by WP_006307959.1 or WP_006308679.1.
Subsystem: Tryptophan metabolism